Microbial metabolism in diverse environments - Pseudoalteromonas sp. Bsw20308 (part 2 of 2)
KEGG pathway pbw01120
Organism: Pseudoalteromonas sp. Bsw20308 (Prokaryotes > Bacteria > other Gammaproteobacteria > Pseudoalteromonas)
Projected from a reference pathway through KEGG orthologs, so not all of it need apply to this organism.

[Further reactions]
- L-Glutamate <=> L-Glutamyl-tRNA(Glu). tRNA(Glu) + L-Glutamate + ATP <=> L-Glutamyl-tRNA(Glu) + Diphosphate + AMP (R05578, EC 6.1.1.17). Catalysed by glutamyl-tRNA synthetase: D172_004310.
- L-Glutamyl-tRNA(Glu) <=> (S)-4-Amino-5-oxopentanoate. L-Glutamyl-tRNA(Glu) + NADPH + H+ <=> (S)-4-Amino-5-oxopentanoate + tRNA(Glu) + NADP+ (R04109, EC 1.2.1.70). Catalysed by glutamyl-tRNA reductase: hemA (D172_011935).
- (S)-4-Amino-5-oxopentanoate <=> 5-Aminolevulinate. 5-Aminolevulinate <=> (S)-4-Amino-5-oxopentanoate (R02272, EC 5.4.3.8). Catalysed by glutamate-1-semialdehyde 2,1-aminomutase: D172_004830.
- 5-Aminolevulinate <=> Porphobilinogen. 2 5-Aminolevulinate <=> Porphobilinogen + 2 H2O (R00036, EC 4.2.1.24). Catalysed by porphobilinogen synthase: D172_016965.
- Porphobilinogen <=> Hydroxymethylbilane. 4 Porphobilinogen + H2O <=> Hydroxymethylbilane + 4 Ammonia (R00084, EC 2.5.1.61). Catalysed by hydroxymethylbilane synthase: D172_000780.
- Hydroxymethylbilane <=> Uroporphyrinogen III. Hydroxymethylbilane <=> Uroporphyrinogen III + H2O (R03165, EC 4.2.1.75). Catalysed by uroporphyrinogen III methyltransferase / synthase: D172_000785.
- Uroporphyrinogen III <=> Precorrin 2. 2 S-Adenosyl-L-methionine + Uroporphyrinogen III <=> 2 S-Adenosyl-L-homocysteine + Precorrin 2 (R03194, EC 2.1.1.107). Catalysed by uroporphyrin-III C-methyltransferase / precorrin-2 dehydrogenase / sirohydrochlorin ferrochelatase: cysG (D172_001560); uroporphyrin-III C-methyltransferase: D172_007245; uroporphyrinogen III methyltransferase / synthase: D172_000785.
- Precorrin 2 <=> Sirohydrochlorin. Precorrin 2 + NAD+ <=> Sirohydrochlorin + NADH + H+ (R03947, EC 1.3.1.76). Catalysed by uroporphyrin-III C-methyltransferase / precorrin-2 dehydrogenase / sirohydrochlorin ferrochelatase: cysG.
- Isocitrate <=> Glyoxylate. Isocitrate <=> Succinate + Glyoxylate (R00479, EC 4.1.3.1). Catalysed by isocitrate/methylisocitrate lyase: D172_020535.
- Isocitrate <=> 2-Oxoglutarate. Isocitrate + NAD+ <=> 2-Oxoglutarate + CO2 + NADH + H+ (R00709, EC 1.1.1.41). Catalysed by isocitrate dehydrogenase (NAD+): D172_019680.
- 3-Phospho-D-glycerate <=> 3-Phosphonooxypyruvate. 3-Phospho-D-glycerate + NAD+ <=> 3-Phosphonooxypyruvate + NADH + H+ (R01513, EC 1.1.1.95). Catalysed by D-3-phosphoglycerate dehydrogenase / 2-oxoglutarate reductase: D172_004505.
- Glycerone phosphate <=> Methylglyoxal. Glycerone phosphate <=> Methylglyoxal + Orthophosphate (R01016, EC 4.2.3.3). Catalysed by methylglyoxal synthase: D172_005305.
- D-Ribose 5-phosphate <=> 5-Phospho-alpha-D-ribose 1-diphosphate. ATP + D-Ribose 5-phosphate <=> AMP + 5-Phospho-alpha-D-ribose 1-diphosphate (R01049, EC 2.7.6.1). Catalysed by ribose-phosphate pyrophosphokinase: D172_011950.
- Glutaconyl-1-CoA <=> Crotonoyl-CoA. Glutaconyl-1-CoA <=> Crotonoyl-CoA + CO2 (R03028, EC 1.3.8.6, 7.2.4.5). Catalysed by carboxybiotin decarboxylase: D172_003605.
- L-Serine <=> O-Acetyl-L-serine. L-Serine + Acetyl-CoA <=> O-Acetyl-L-serine + CoA (R00586, EC 2.3.1.30). Catalysed by serine O-acetyltransferase: cysE (D172_004415).
- Hydrogen sulfide + O-Acetyl-L-serine <=> Acetate + L-Cysteine. O-Acetyl-L-serine + Hydrogen sulfide <=> L-Cysteine + Acetate (R00897, EC 2.5.1.47). Catalysed by cysteine synthase: D172_006350.
- L-Serine <=> 5,10-Methylenetetrahydromethanopterin. L-Serine + 5,6,7,8-Tetrahydromethanopterin <=> 5,10-Methylenetetrahydromethanopterin + Glycine + H2O (R09099, EC 2.1.2.1). Catalysed by glycine hydroxymethyltransferase: glyA.
- 2-Phospho-D-glycerate <=> 3-Phospho-D-glycerate (R01518, EC 5.4.2.11, 5.4.2.12). Catalysed by 2,3-bisphosphoglycerate-dependent phosphoglycerate mutase: D172_013055; 2,3-bisphosphoglycerate-independent phosphoglycerate mutase: D172_002225.
- alpha-D-Glucose 6-phosphate <=> beta-D-Fructose 6-phosphate (R02740, EC 5.3.1.9). Catalysed by glucose-6-phosphate isomerase: pgi.
- Homogentisate <=> 4-Maleylacetoacetate. Homogentisate + Oxygen <=> 4-Maleylacetoacetate (R02519, EC 1.13.11.5). Catalysed by homogentisate 1,2-dioxygenase: D172_018920.
- 4-Maleylacetoacetate <=> 4-Fumarylacetoacetate (R03181, EC 5.2.1.2). Catalysed by maleylacetoacetate isomerase: D172_018915.
- 4-Hydroxybenzoate <=> Phenol. 4-Hydroxybenzoate <=> Phenol + CO2 (R01238, EC 4.1.1.61). Catalysed by flavin prenyltransferase: D172_014010.
- S-(Hydroxymethyl)glutathione <=> S-Formylglutathione. S-(Hydroxymethyl)glutathione + NAD+ <=> S-Formylglutathione + NADH + H+ (R06983, EC 1.1.1.284). Catalysed by S-(hydroxymethyl)glutathione dehydrogenase / alcohol dehydrogenase: D172_009630.
- S-Formylglutathione <=> Formate. S-Formylglutathione + H2O <=> Formate + Glutathione (R00527, EC 3.1.2.12). Catalysed by S-formylglutathione hydrolase: D172_009635.
- 2-Dehydro-3-deoxy-D-gluconate <=> (4S)-4,6-Dihydroxy-2,5-dioxohexanoate. 2-Dehydro-3-deoxy-D-gluconate + NAD+ <=> (4S)-4,6-Dihydroxy-2,5-dioxohexanoate + NADH + H+ (R01542, EC 1.1.1.127). Catalysed by 2-dehydro-3-deoxy-D-gluconate 5-dehydrogenase: D172_009225, D172_018320.
- L-Aspartate 4-semialdehyde <=> (2S,4S)-4-Hydroxy-2,3,4,5-tetrahydrodipicolinate. L-Aspartate 4-semialdehyde + Pyruvate <=> (2S,4S)-4-Hydroxy-2,3,4,5-tetrahydrodipicolinate + H2O (R10147, EC 4.3.3.7). Catalysed by 4-hydroxy-tetrahydrodipicolinate synthase: D172_001235, D172_019285.
- 3-Hydroxypimeloyl-CoA <=> 3-Oxopimeloyl-CoA. 3-Hydroxypimeloyl-CoA + NAD+ <=> 3-Oxopimeloyl-CoA + NADH + H+ (R05305, EC 1.1.1.35). Catalysed by 3-hydroxyacyl-CoA dehydrogenase / enoyl-CoA hydratase / 3-hydroxybutyryl-CoA epimerase: fadJ; 3-hydroxyacyl-CoA dehydrogenase / enoyl-CoA hydratase / 3-hydroxybutyryl-CoA epimerase / enoyl-CoA isomerase: fadB.
- 3-Oxopimeloyl-CoA <=> Glutaryl-CoA. 3-Oxopimeloyl-CoA + CoA <=> Glutaryl-CoA + Acetyl-CoA (R05586, EC 2.3.1.16). Catalysed by acetyl-CoA acyltransferase: fadA, D172_012920.
- Xanthine <=> Urate. Xanthine + NAD+ + H2O <=> Urate + NADH + H+ (R02103, EC 1.17.1.4). Catalysed by xanthine dehydrogenase small subunit: D172_017805; xanthine dehydrogenase large subunit: D172_017800.
- 5-Hydroxyisourate <=> 5-Hydroxy-2-oxo-4-ureido-2,5-dihydro-1H-imidazole-5-carboxylate. 5-Hydroxyisourate + H2O <=> 5-Hydroxy-2-oxo-4-ureido-2,5-dihydro-1H-imidazole-5-carboxylate (R06601, EC 3.5.2.17). Catalysed by 5-hydroxyisourate hydrolase: D172_017785.
- (S)-Allantoin <=> Allantoate. (S)-Allantoin + H2O <=> Allantoate (R02425, EC 3.5.2.5). Catalysed by allantoinase: D172_017770.
- Ammonia <=> L-Glutamine. ATP + L-Glutamate + Ammonia <=> ADP + Orthophosphate + L-Glutamine (R00253, EC 6.3.1.2). Catalysed by glutamine synthetase: glnA (D172_001160).
- Allantoate <=> (S)-Ureidoglycine. Allantoate + H2O <=> (S)-Ureidoglycine + Ammonia + CO2 (R02423, EC 3.5.3.9). Catalysed by allantoate deiminase: D172_017920.
- Acrylic acid <=> Acrylamide. Acrylic acid + Ammonia <=> Acrylamide + H2O (R05551, EC 3.5.1.4). Catalysed by amidase: D172_017940.
- 3'-Phosphoadenylyl sulfate <=> Adenylyl sulfate. 3'-Phosphoadenylyl sulfate + H2O <=> Adenylyl sulfate + Orthophosphate (R00508, EC 3.1.3.7). Catalysed by 3'(2'), 5'-bisphosphate nucleotidase: D172_000955, D172_001535.
- O-Succinyl-L-homoserine + Hydrogen sulfide <=> L-Homocysteine + Succinate (R01288, EC 2.5.1.48). Catalysed by cystathionine gamma-synthase: D172_015880.
- Thiosulfate <=> Sulfite. Thiosulfate + Cyanide ion <=> Sulfite + Thiocyanate (R01931, EC 2.8.1.1). Catalysed by thiosulfate/3-mercaptopyruvate sulfurtransferase: D172_015155; thiosulfate sulfurtransferase: D172_014140; thiosulfate sulfurtransferase: D172_016330.
- D-Glucose 1-phosphate <=> UDP-glucose. UTP + D-Glucose 1-phosphate <=> Diphosphate + UDP-glucose (R00289, EC 2.7.7.9). Catalysed by UTP--glucose-1-phosphate uridylyltransferase: D172_013655, D172_015235.
- UDP-glucose <=> UDP-glucuronate. UDP-glucose + H2O + 2 NAD+ <=> UDP-glucuronate + 2 NADH + 2 H+ (R00286, EC 1.1.1.22). Catalysed by UDPglucose 6-dehydrogenase: D172_015240.
- O-Phospho-L-serine <=> L-Serine. O-Phospho-L-serine + H2O <=> L-Serine + Orthophosphate (R00582, EC 3.1.3.3). Catalysed by phosphoserine phosphatase: D172_004485.
- (R)-Lactate <=> Pyruvate. (R)-Lactate + NAD+ <=> Pyruvate + NADH + H+ (R00704, EC 1.1.1.28). Catalysed by D-lactate dehydrogenase: D172_010730.
- Ethanol <=> Acetaldehyde. Ethanol + NADP+ <=> Acetaldehyde + NADPH + H+ (R00746, EC 1.1.1.2). Catalysed by alcohol dehydrogenase (NADP+): D172_005130.
- Ethanol <=> Acetaldehyde. Ethanol + NAD+ <=> Acetaldehyde + NADH + H+ (R00754, EC 1.1.1.1). Catalysed by S-(hydroxymethyl)glutathione dehydrogenase / alcohol dehydrogenase: D172_009630; alcohol dehydrogenase, propanol-preferring: D172_019890.
- D-Fructose 1-phosphate <=> Glycerone phosphate. D-Fructose 1-phosphate <=> Glycerone phosphate + D-Glyceraldehyde (R02568, EC 4.1.2.13). Catalysed by fructose-bisphosphate aldolase, class II: D172_011635, D172_014460.
- alpha-D-Glucose <=> beta-D-Glucose (R01602, EC 5.1.3.3). Catalysed by aldose 1-epimerase: D172_001315, D172_007525.
- D-Glucono-1,5-lactone <=> D-Gluconic acid. D-Glucono-1,5-lactone + H2O <=> D-Gluconic acid (R01519, EC 3.1.1.17). Catalysed by gluconolactonase: D172_007480, D172_009475.
- beta-D-Glucose <=> beta-D-Glucose 6-phosphate. ATP + beta-D-Glucose <=> ADP + beta-D-Glucose 6-phosphate (R01600, EC 2.7.1.2). Catalysed by glucokinase: D172_009785.
- alpha-D-Glucose <=> alpha-D-Glucose 6-phosphate. ATP + alpha-D-Glucose <=> ADP + alpha-D-Glucose 6-phosphate (R01786, EC 2.7.1.2). Catalysed by glucokinase: D172_009785.
- D-Glucose 1-phosphate <=> alpha-D-Glucose 6-phosphate (R00959, EC 5.4.2.2). Catalysed by phosphoglucomutase: D172_008410.
- Butanoyl-CoA <=> Crotonoyl-CoA. Butanoyl-CoA + NAD+ <=> Crotonoyl-CoA + NADH + H+ (R01171, EC 1.3.1.44). Catalysed by enoyl-[acyl-carrier protein] reductase / trans-2-enoyl-CoA reductase (NAD+): D172_004900.
- D-Glucuronate <=> D-Fructuronate (R01482, EC 5.3.1.12). Catalysed by glucuronate isomerase: D172_018370.
- Pyridoxamine <=> Pyridoxal. Pyridoxamine + H2O + Oxygen <=> Pyridoxal + Ammonia + Hydrogen peroxide (R01710, EC 1.4.3.5). Catalysed by pyridoxamine 5'-phosphate oxidase: D172_004470.
- Pyridoxine <=> Pyridoxal. Pyridoxine + Oxygen <=> Pyridoxal + Hydrogen peroxide (R01711, EC 1.4.3.5). Catalysed by pyridoxamine 5'-phosphate oxidase: D172_004470.
- L-Homoserine <=> O-Phospho-L-homoserine. ATP + L-Homoserine <=> ADP + O-Phospho-L-homoserine (R01771, EC 2.7.1.39). Catalysed by homoserine kinase: D172_014370.
- O-Phospho-L-homoserine <=> L-Threonine. O-Phospho-L-homoserine + H2O <=> L-Threonine + Orthophosphate (R01466, EC 4.2.3.1). Catalysed by threonine synthase: D172_014365.
- L-Threonine <=> Glycine. L-Threonine <=> Glycine + Acetaldehyde (R00751, EC 4.1.2.48). Catalysed by threonine aldolase: D172_018720.
- L-Homoserine <=> L-Aspartate 4-semialdehyde. L-Homoserine + NAD+ <=> L-Aspartate 4-semialdehyde + NADH + H+ (R01773, EC 1.1.1.3). Catalysed by bifunctional aspartokinase / homoserine dehydrogenase 1: thrA; bifunctional aspartokinase / homoserine dehydrogenase 2: D172_015875.
- L-Homoserine <=> L-Aspartate 4-semialdehyde. L-Homoserine + NADP+ <=> L-Aspartate 4-semialdehyde + NADPH + H+ (R01775, EC 1.1.1.3). Catalysed by bifunctional aspartokinase / homoserine dehydrogenase 1: thrA; bifunctional aspartokinase / homoserine dehydrogenase 2: D172_015875.
- L-Homoserine <=> O-Succinyl-L-homoserine. Succinyl-CoA + L-Homoserine <=> CoA + O-Succinyl-L-homoserine (R01777, EC 2.3.1.46). Catalysed by homoserine O-succinyltransferase/O-acetyltransferase: D172_005035.
- Pectin <=> Pectate. Pectin + n H2O <=> n Methanol + Pectate (R02362, EC 3.1.1.11). Catalysed by pectinesterase: D172_018300.
- Pectate <=> 4-(4-Deoxy-alpha-D-gluc-4-enuronosyl)-D-galacturonate. Pectate <=> 4-(4-Deoxy-alpha-D-gluc-4-enuronosyl)-D-galacturonate + Pectate (R02361, EC 4.2.2.2). Catalysed by pectate lyase: D172_004975, D172_006740, D172_012610.
- (S)-Lactaldehyde <=> (S)-Lactate. (S)-Lactaldehyde + NAD+ + H2O <=> (S)-Lactate + NADH + H+ (R01446, EC 1.2.1.22). Catalysed by lactaldehyde dehydrogenase / glycolaldehyde dehydrogenase: D172_009220.
- epsilon-Caprolactone <=> 6-Hydroxyhexanoic acid. epsilon-Caprolactone + H2O <=> 6-Hydroxyhexanoic acid (R03751, EC 3.1.1.17). Catalysed by gluconolactonase: D172_007480, D172_009475.
- N-Succinyl-LL-2,6-diaminoheptanedioate <=> LL-2,6-Diaminoheptanedioate. N-Succinyl-LL-2,6-diaminoheptanedioate + H2O <=> Succinate + LL-2,6-Diaminoheptanedioate (R02734, EC 3.5.1.18). Catalysed by succinyl-diaminopimelate desuccinylase: D172_005415, D172_009965, D172_020580.
- LL-2,6-Diaminoheptanedioate <=> meso-2,6-Diaminoheptanedioate (R02735, EC 5.1.1.7). Catalysed by diaminopimelate epimerase: dapF (D172_000750).
- meso-2,6-Diaminoheptanedioate <=> L-Lysine. meso-2,6-Diaminoheptanedioate <=> L-Lysine + CO2 (R00451, EC 4.1.1.20). Catalysed by diaminopimelate decarboxylase: D172_000755, D172_001225.
- 3-Hydroxy-3-(4-methylpent-3-en-1-yl)glutaryl-CoA <=> 7-Methyl-3-oxo-6-octenoyl-CoA. 3-Hydroxy-3-(4-methylpent-3-en-1-yl)glutaryl-CoA <=> 7-Methyl-3-oxo-6-octenoyl-CoA + Acetate (R08090, EC 4.1.3.4). Catalysed by hydroxymethylglutaryl-CoA lyase: D172_009050.
- 7-Methyl-3-oxo-6-octenoyl-CoA <=> 5-Methylhex-4-enoyl-CoA + Acetyl-CoA. 7-Methyl-3-oxo-6-octenoyl-CoA + CoA <=> 5-Methylhex-4-enoyl-CoA + Acetyl-CoA (R08091, EC 2.3.1.16). Catalysed by acetyl-CoA acyltransferase: fadA, D172_012920.
- (2E)-5-Methylhexa-2,4-dienoyl-CoA <=> 3-Hydroxy-5-methylhex-4-enoyl-CoA. (2E)-5-Methylhexa-2,4-dienoyl-CoA + H2O <=> 3-Hydroxy-5-methylhex-4-enoyl-CoA (R08093, EC 4.2.1.17). Catalysed by 3-hydroxyacyl-CoA dehydrogenase / enoyl-CoA hydratase / 3-hydroxybutyryl-CoA epimerase: fadJ; 3-hydroxyacyl-CoA dehydrogenase / enoyl-CoA hydratase / 3-hydroxybutyryl-CoA epimerase / enoyl-CoA isomerase: fadB.
- 3-Hydroxy-5-methylhex-4-enoyl-CoA <=> 5-Methyl-3-oxo-4-hexenoyl-CoA. 3-Hydroxy-5-methylhex-4-enoyl-CoA + NAD+ <=> 5-Methyl-3-oxo-4-hexenoyl-CoA + NADH + H+ (R08094, EC 1.1.1.35). Catalysed by 3-hydroxyacyl-CoA dehydrogenase / enoyl-CoA hydratase / 3-hydroxybutyryl-CoA epimerase: fadJ; 3-hydroxyacyl-CoA dehydrogenase / enoyl-CoA hydratase / 3-hydroxybutyryl-CoA epimerase / enoyl-CoA isomerase: fadB.
- 5-Methyl-3-oxo-4-hexenoyl-CoA <=> 3-Methylcrotonyl-CoA. 5-Methyl-3-oxo-4-hexenoyl-CoA + CoA <=> 3-Methylcrotonyl-CoA + Acetyl-CoA (R08095, EC 2.3.1.16). Catalysed by acetyl-CoA acyltransferase: fadA, D172_012920.
- O-Phospho-L-serine <=> 3-Phosphonooxypyruvate. O-Phospho-L-serine + 2-Oxoglutarate <=> 3-Phosphonooxypyruvate + L-Glutamate (R04173, EC 2.6.1.52). Catalysed by phosphoserine aminotransferase: D172_009190.
- 2,3,4,5-Tetrahydrodipicolinate <=> (2S,4S)-4-Hydroxy-2,3,4,5-tetrahydrodipicolinate. 2,3,4,5-Tetrahydrodipicolinate + NAD+ + H2O <=> (2S,4S)-4-Hydroxy-2,3,4,5-tetrahydrodipicolinate + NADH + H+ (R04198, EC 1.17.1.8). Catalysed by 4-hydroxy-tetrahydrodipicolinate reductase: D172_010875.
- 2,3,4,5-Tetrahydrodipicolinate <=> (2S,4S)-4-Hydroxy-2,3,4,5-tetrahydrodipicolinate. 2,3,4,5-Tetrahydrodipicolinate + NADP+ + H2O <=> (2S,4S)-4-Hydroxy-2,3,4,5-tetrahydrodipicolinate + NADPH + H+ (R04199, EC 1.17.1.8). Catalysed by 4-hydroxy-tetrahydrodipicolinate reductase: D172_010875.
- Protoanemonin <=> cis-Acetylacrylate. Protoanemonin + H2O <=> cis-Acetylacrylate (R05510, EC 3.1.1.45). Catalysed by carboxymethylenebutenolidase: D172_005255, D172_010800.
- 2,3,4,5-Tetrahydrodipicolinate <=> N-Succinyl-2-L-amino-6-oxoheptanedioate. Succinyl-CoA + 2,3,4,5-Tetrahydrodipicolinate + H2O <=> CoA + N-Succinyl-2-L-amino-6-oxoheptanedioate (R04365, EC 2.3.1.117). Catalysed by 2,3,4,5-tetrahydropyridine-2,6-dicarboxylate N-succinyltransferase: D172_001230, dapD (D172_012690).
- N-Succinyl-LL-2,6-diaminoheptanedioate <=> N-Succinyl-2-L-amino-6-oxoheptanedioate. N-Succinyl-LL-2,6-diaminoheptanedioate + 2-Oxoglutarate <=> N-Succinyl-2-L-amino-6-oxoheptanedioate + L-Glutamate (R04475, EC 2.6.1.17). Catalysed by acetylornithine/N-succinyldiaminopimelate aminotransferase: D172_001415, D172_019470.
- cis-4-Carboxymethylenebut-2-en-4-olide <=> 2-Maleylacetate. cis-4-Carboxymethylenebut-2-en-4-olide + H2O <=> 2-Maleylacetate (R03893, EC 3.1.1.45). Catalysed by carboxymethylenebutenolidase: D172_005255, D172_010800.
- Chloroacetic acid <=> Glycolate. Chloroacetic acid + H2O <=> Glycolate + Hydrochloric acid (R05287, EC 3.8.1.2). Catalysed by 2-haloacid dehalogenase: D172_006925, D172_020260.
- trans-3-Chloro-2-propene-1-ol <=> trans-3-Chloroallyl aldehyde. trans-3-Chloro-2-propene-1-ol + NAD+ <=> trans-3-Chloroallyl aldehyde + NADH + H+ (R05233, EC 1.1.1.1). Catalysed by S-(hydroxymethyl)glutathione dehydrogenase / alcohol dehydrogenase: D172_009630; alcohol dehydrogenase, propanol-preferring: D172_019890.
- cis-3-Chloro-2-propene-1-ol <=> cis-3-Chloroallyl aldehyde. cis-3-Chloro-2-propene-1-ol + NAD+ <=> cis-3-Chloroallyl aldehyde + NADH + H+ (R05234, EC 1.1.1.1). Catalysed by S-(hydroxymethyl)glutathione dehydrogenase / alcohol dehydrogenase: D172_009630; alcohol dehydrogenase, propanol-preferring: D172_019890.
- Benzoylacetyl-CoA <=> Benzoyl-CoA. Benzoylacetyl-CoA + CoA <=> Benzoyl-CoA + Acetyl-CoA (R05506, EC 2.3.1.16). Catalysed by acetyl-CoA acyltransferase: fadA, D172_012920.
- Phenylpropanoate <=> cis-3-(Carboxy-ethyl)-3,5-cyclo-hexadiene-1,2-diol. Phenylpropanoate + Oxygen + NADH + H+ <=> cis-3-(Carboxy-ethyl)-3,5-cyclo-hexadiene-1,2-diol + NAD+ (R06782, EC 1.14.12.19). Catalysed by 3-phenylpropionate/trans-cinnamate dioxygenase ferredoxin reductase component: D172_009455.
- cis-2-Chloro-4-carboxymethylenebut-2-en-1,4-olide <=> 2-Chloromaleylacetate. cis-2-Chloro-4-carboxymethylenebut-2-en-1,4-olide + H2O <=> 2-Chloromaleylacetate (R05511, EC 3.1.1.45). Catalysed by carboxymethylenebutenolidase: D172_005255, D172_010800.
- trans-4-Carboxymethylenebut-2-en-4-olide <=> 2-Maleylacetate. trans-4-Carboxymethylenebut-2-en-4-olide + H2O <=> 2-Maleylacetate (R06838, EC 3.1.1.45). Catalysed by carboxymethylenebutenolidase: D172_005255, D172_010800.
- 2,5-Dichloro-carboxymethylenebut-2-en-4-olide <=> 2,5-Dichloro-4-oxohex-2-enedioate. 2,5-Dichloro-carboxymethylenebut-2-en-4-olide + H2O <=> 2,5-Dichloro-4-oxohex-2-enedioate (R06835, EC 3.1.1.45). Catalysed by carboxymethylenebutenolidase: D172_005255, D172_010800.
- 1-Hydroxymethylnaphthalene <=> 1-Naphthaldehyde. 1-Hydroxymethylnaphthalene + NAD+ <=> 1-Naphthaldehyde + NADH + H+ (R06917, EC 1.1.1.1). Catalysed by S-(hydroxymethyl)glutathione dehydrogenase / alcohol dehydrogenase: D172_009630; alcohol dehydrogenase, propanol-preferring: D172_019890.
- (2-Naphthyl)methanol <=> 2-Naphthaldehyde. (2-Naphthyl)methanol + NAD+ <=> 2-Naphthaldehyde + NADH + H+ (R06927, EC 1.1.1.1). Catalysed by S-(hydroxymethyl)glutathione dehydrogenase / alcohol dehydrogenase: D172_009630; alcohol dehydrogenase, propanol-preferring: D172_019890.
- 2-Phenylacetamide <=> Phenylacetic acid. 2-Phenylacetamide + H2O <=> Phenylacetic acid + Ammonia (R02540, EC 3.5.1.4). Catalysed by amidase: D172_017940.
- Benzamide <=> Benzoate. Benzamide + H2O <=> Benzoate + Ammonia (R05590, EC 3.5.1.4). Catalysed by amidase: D172_017940.
- Trinitrotoluene <=> 4-Hydroxylamino-2,6-dinitrotoluene. Trinitrotoluene + 2 NADPH + 2 H+ <=> 4-Hydroxylamino-2,6-dinitrotoluene + 2 NADP+ + H2O (R08014, EC 1.-.-.-). Catalysed by N-ethylmaleimide reductase: D172_001480, D172_006775, D172_014755.
- Trinitrotoluene <=> 4-Hydroxylamino-2,6-dinitrotoluene. Trinitrotoluene + 2 NADH + 2 H+ <=> 4-Hydroxylamino-2,6-dinitrotoluene + 2 NAD+ + H2O (R08017, EC 1.-.-.-). Catalysed by N-ethylmaleimide reductase: D172_001480, D172_006775, D172_014755.
- Trinitrotoluene <=> 2-Hydroxylamino-4,6-dinitrotoluene. Trinitrotoluene + 2 NADH + 2 H+ <=> 2-Hydroxylamino-4,6-dinitrotoluene + 2 NAD+ + H2O (R08042, EC 1.-.-.-). Catalysed by N-ethylmaleimide reductase: D172_001480, D172_006775, D172_014755.
- 5-Fluoromuconolactone <=> 2-Maleylacetate. 5-Fluoromuconolactone + H2O <=> 2-Maleylacetate + Hydrofluoric acid (R08120, EC 3.1.1.45). Catalysed by carboxymethylenebutenolidase: D172_005255, D172_010800.
- 4-Fluoromuconolactone <=> 2-Maleylacetate. 4-Fluoromuconolactone + H2O <=> 2-Maleylacetate + Hydrofluoric acid (R08121, EC 3.1.1.45). Catalysed by carboxymethylenebutenolidase: D172_005255, D172_010800.
- 2,3,5-Trichlorodienelactone <=> 2,3,5-Trichloromaleylacetate. 2,3,5-Trichlorodienelactone + H2O <=> 2,3,5-Trichloromaleylacetate (R09136, EC 3.1.1.45). Catalysed by carboxymethylenebutenolidase: D172_005255, D172_010800.
- 3-Chloro-2-methyldienelactone <=> 3-Chloro-2-methylmaleylacetate. 3-Chloro-2-methyldienelactone + H2O <=> 3-Chloro-2-methylmaleylacetate (R09220, EC 3.1.1.45). Catalysed by carboxymethylenebutenolidase: D172_005255, D172_010800.
- 2-Chloro-5-methyl-cis-dienelactone <=> 2-Chloro-5-methylmaleylacetate. 2-Chloro-5-methyl-cis-dienelactone + H2O <=> 2-Chloro-5-methylmaleylacetate (R09222, EC 3.1.1.45). Catalysed by carboxymethylenebutenolidase: D172_005255, D172_010800.
- scyllo-Inositol <=> 2,4,6/3,5-Pentahydroxycyclohexanone. scyllo-Inositol + NADP+ <=> 2,4,6/3,5-Pentahydroxycyclohexanone + NADPH + H+ (R09954, EC 1.1.1.-). Catalysed by scyllo-inositol 2-dehydrogenase (NADP+): D172_018495.
- Oxamate <=> Ammonia + Oxalate. Oxamate + H2O <=> Oxalate + Ammonia (R11617, EC 3.5.1.126). Catalysed by oxamate amidohydrolase: D172_017935.
- 3,24-Dioxocholest-4-en-26-oyl-CoA <=> 3-Oxochol-4-en-24-oyl-CoA. 3,24-Dioxocholest-4-en-26-oyl-CoA + CoA <=> 3-Oxochol-4-en-24-oyl-CoA + Propanoyl-CoA (R13467, EC 2.3.1.16). Catalysed by acetyl-CoA acyltransferase: fadA, D172_012920.
- 3,22-Dioxochol-4-en-24-oyl-CoA <=> 3-Oxopregnene-20-carboxyl-CoA. 3,22-Dioxochol-4-en-24-oyl-CoA + CoA <=> 3-Oxopregnene-20-carboxyl-CoA + Acetyl-CoA (R13471, EC 2.3.1.16). Catalysed by acetyl-CoA acyltransferase: fadA, D172_012920.
- 3-[(3aS,4S,5R,7aS)-5-Hydroxy-7a-methyl-1-oxooctahydro-1H-inden-4-yl]-3-oxopropanoyl-CoA <=> (3aS,4S,5R,7aS)-5-Hydroxy-7a-methyl-1-oxooctahydro-1H-indene-4-carboxyl-CoA + Acetyl-CoA. 3-[(3aS,4S,5R,7aS)-5-Hydroxy-7a-methyl-1-oxooctahydro-1H-inden-4-yl]-3-oxopropanoyl-CoA + CoA <=> (3aS,4S,5R,7aS)-5-Hydroxy-7a-methyl-1-oxooctahydro-1H-indene-4-carboxyl-CoA + Acetyl-CoA (R13479, EC 2.3.1.16). Catalysed by acetyl-CoA acyltransferase: fadA, D172_012920.
- 9-Carboxy-6-methyl-3,7-dioxononanoyl-CoA <=> 7-Carboxy-4-methyl-5-oxoheptanoyl-CoA. 9-Carboxy-6-methyl-3,7-dioxononanoyl-CoA + CoA <=> 7-Carboxy-4-methyl-5-oxoheptanoyl-CoA + Acetyl-CoA (R13483, EC 2.3.1.16). Catalysed by acetyl-CoA acyltransferase: fadA, D172_012920.

[Other genes on the map]
- D172_018325: 5-keto-4-deoxyuronate isomerase [K01815; EC 5.3.1.17]
- D172_009460: hypothetical protein [K04755]
- D172_015480: 2Fe-2S ferredoxin [K04755]
- D172_011655: cupin [K26933; EC 4.2.99.25]

[Modules complete in this genome]
- Pentose phosphate pathway (Pentose phosphate cycle) (M00004)
- Pentose phosphate pathway, oxidative phase, glucose-6P => ribulose-5P (M00006)
- Pentose phosphate pathway, non-oxidative phase, fructose-6P => ribose-5P (M00007)
- Entner-Doudoroff pathway, glucose-6P => glyceraldehyde-3P + pyruvate (M00008)
- Assimilatory sulfate reduction, sulfate => H2S (M00176)
- Galacturonate degradation, bacteria, galacturonate => pyruvate + glyceraldehyde-3P (M00631)
- Phosphate acetyltransferase-acetate kinase pathway, acetyl-CoA => acetate (M00579)
- CAM (Crassulacean acid metabolism), dark (M00168)
- Methylcitrate cycle (M00982)

[Related pathways]
- Glycolysis / Gluconeogenesis; Citrate cycle (TCA cycle); Pentose phosphate pathway; Fructose and mannose metabolism; Ascorbate and aldarate metabolism; Purine metabolism; Glycine, serine and threonine metabolism; Lysine biosynthesis; Lysine degradation; Tyrosine metabolism; Phenylalanine metabolism; Chlorocyclohexane and chlorobenzene degradation; Benzoate degradation; Fluorobenzoate degradation; Inositol phosphate metabolism; Pyruvate metabolism; Toluene degradation; Chloroalkane and chloroalkene degradation; Naphthalene degradation; Aminobenzoate degradation; Glyoxylate and dicarboxylate metabolism; Nitrotoluene degradation; Styrene degradation; Methane metabolism; Carbon fixation by Calvin cycle; Other carbon fixation pathways; Vitamin B6 metabolism; Nicotinate and nicotinamide metabolism; Pinene, camphor and geraniol degradation; Nitrogen metabolism; Sulfur metabolism; Caprolactam degradation
